beta-Alanine metabolism in Thiomonas intermedia (strain K12)
Subsystem of Path2Models BMID000000141524, a genome-scale metabolic model of Thiomonas intermedia (strain K12). It holds 8 reactions and 11 genes.
The model assigns no subsystems; reactions are grouped by the KEGG pathway of their KEGG reaction, so a group may be only a fragment of its pathway. Arrows are two-way because the pipeline did not curate directions.

1. S-adenosylmethioninamine:spermidine 3-aminopropyltransferase (MNXR4895_i), EC 2.5.1.16, 2.5.1.22
   H(+) + 5'-S-methyl-5'-thioadenosine + spermine(4+) <-> spermidine(3+) + S-adenosylmethioninaminium  (intracellular)
   Genes: Tint_0280 or MetaCyc_GH6C_280_MONOMER
   KEGG R02869

2. Propanoyl-CoA:(acceptor) 2,3-oxidoreductase (MNXR55842_i), EC 1.3.8.7, 1.3.99.3
   H(+) + propionyl-CoA(4-) + FAD <-> H(+) + FADH2 + acryloyl-CoA(4-)  (intracellular)
   Genes: Tint_1589
   KEGG R00924

3. 3-Hydroxypropionyl-CoA hydro-lyase (MNXR4458_i), EC 4.2.1.116, 4.2.1.17
   H2O + acryloyl-CoA(4-) <-> 3-hydroxypropanoyl-CoA(4-)  (intracellular)
   Genes: Tint_0302
   KEGG R03045

4. (R)-Pantoate:beta-alanine ligase (AMP-forming) (MNXR4088_i), EC 6.3.2.1
   H(+) + diphosphate(3-) + AMP + (R)-pantothenate <-> beta-alanine zwitterion + ATP + (R)-pantoate  (intracellular)
   Genes: Tint_0963 or MetaCyc_GH6C_972_MONOMER
   KEGG R02473

5. L-Alanine:3-oxopropanoate aminotransferase (MNXR738_i), EC 2.6.1.18
   3-oxopropanoate + L-alanine zwitterion <-> beta-alanine zwitterion + pyruvate  (intracellular)
   Genes: Tint_1874 or Tint_0187
   KEGG R00907

6. beta-alanine:2-oxoglutarate aminotransferase (MNXR32735_i), EC 2.6.1.19, 2.6.1.55
   3-oxopropanoate + L-glutamate <-> beta-alanine zwitterion + 2-oxoglutarate  (intracellular)
   Genes: Tint_0187 or Tint_1874 or MetaCyc_GH6C_187_MONOMER
   KEGG R00908

7. 3-Oxopropanoate:NAD+ oxidoreductase (decarboxylating, CoA-acetylating) (MNXR3607_i), EC 1.2.1.-, 1.2.1.18, 1.2.1.27
   CoA + 3-oxopropanoate + NAD(+) <-> NADH(2-) + CO(2) + acetyl-CoA(4-)  (intracellular)
   Genes: Tint_0732 or MetaCyc_GH6C_740_MONOMER
   KEGG R00705

8. 3-Oxopropanoate:NADP+ oxidoreductase (decarboxylating, CoA-acetylating) (MNXR5704_i), EC 1.2.1.-, 1.2.1.18
   CO(2) + acetyl-CoA(4-) + NADPH <-> CoA + 3-oxopropanoate + NADP(+)  (intracellular)
   Genes: Tint_0732
   KEGG R00706